# Mismatch repair - Bradyrhizobium sp. ORS 285
KEGG pathway bro03430
Organism: Bradyrhizobium sp. ORS 285 (Prokaryotes > Bacteria > Alphaproteobacteria > Bradyrhizobium)
Projected from a reference pathway through KEGG orthologs, so not all of it need apply to this organism.
Class: Genetic Information Processing > Replication and repair

[Genes]
mutS (BRAD285_7770): DNA mismatch repair protein MutS [K03555]
mutL (BRAD285_6052): DNA mismatch repair protein MutL [K03572]
BRAD285_0136: putative ATP-dependent DNA helicase [K03657; EC 5.6.2.4]
uvrD (BRAD285_5587): DNA helicase II [K03657; EC 5.6.2.4]
BRAD285_6064: putative exonuclease VII, large subunit OB-fold nucleic acid binding domain [K03601; EC 3.1.11.6]
xseB (BRAD285_5091): exodeoxyribonuclease small subunit [K03602; EC 3.1.11.6]
BRAD285_3749: putative single-stranded-DNA-specific exonuclease recJ [K07462; EC 3.1.-.-]
ssb (BRAD285_3383): Single-stranded DNA-binding protein controls activity of RecBCD nuclease [K03111]
BRAD285_6843: Putative Single-stranded DNA-binding protein (SSB) (Helix-destabilizing protein) [K03111]
dnaE (BRAD285_3228): DNA polymerase III, alpha subunit [K02337; EC 2.7.7.7]
dnaN (BRAD285_7677): DNA polymerase III, beta-subunit [K02338; EC 2.7.7.7]
BRAD285_0260: putative DNA polymerase III (gamma and tau subunits) [K02343; EC 2.7.7.7]
BRAD285_7467: conserved protein of unknown function [K02340; EC 2.7.7.7]
BRAD285_3546: putative DNA polymerase III, delta prime subunit [K02341; EC 2.7.7.7]
dnaQ (BRAD285_7480): DNA polymerase III: epsilon subunit, 3-5 exonucleolytic proofreading function [K02342; EC 2.7.7.7]
BRAD285_4015: putative DNA polymerase III, chi subunit, HolC [K02339; EC 2.7.7.7]
ligA (BRAD285_5610): DNA ligase (Polydeoxyribonucleotide synthase [NAD+]) [K01972; EC 6.5.1.2]
